Lipoprotein lipase (gene LPL, UniProt P06858, HMDBP00310, locus 8p22); also called LPL (part 7 of 29)

Organism: Homo sapiens

Associated metabolites
TG(18:0/20:0/20:3n6); TG(18:0/20:0/22:2(13Z,16Z)); TG(18:0/20:0/22:4(7Z,10Z,13Z,16Z)); TG(18:0/20:0/22:5(4Z,7Z,10Z,13Z,16Z)); TG(18:0/20:0/18:3(9Z,12Z,15Z)); TG(18:0/20:0/18:4(6Z,9Z,12Z,15Z)); TG(18:0/20:0/20:4(8Z,11Z,14Z,17Z)); TG(18:0/20:0/20:5(5Z,8Z,11Z,14Z,17Z)); TG(18:0/20:0/22:5(7Z,10Z,13Z,16Z,19Z)); TG(18:0/20:0/22:6(4Z,7Z,10Z,13Z,16Z,19Z)); TG(18:0/20:0/O-18:0); TG(18:0/22:0/18:0); TG(18:0/22:0/20:0); TG(18:0/22:0/22:0); TG(18:0/22:0/24:0); TG(18:0/22:0/14:1(9Z)); TG(18:0/22:0/16:1(9Z)); TG(18:0/22:0/18:1(11Z)); TG(18:0/22:0/18:1(9Z)); TG(18:0/22:0/20:1(11Z)); TG(18:0/22:0/20:3(5Z,8Z,11Z)); TG(18:0/22:0/22:1(13Z)); TG(18:0/22:0/24:1(15Z)); TG(18:0/22:0/18:2(9Z,12Z)); TG(18:0/22:0/18:3(6Z,9Z,12Z)); TG(18:0/22:0/20:2n6); TG(18:0/22:0/20:3n6); TG(18:0/22:0/20:4(5Z,8Z,11Z,14Z)); TG(18:0/22:0/22:2(13Z,16Z)); TG(18:0/22:0/22:4(7Z,10Z,13Z,16Z)); TG(18:0/22:0/22:5(4Z,7Z,10Z,13Z,16Z)); TG(18:0/22:0/18:3(9Z,12Z,15Z)); TG(18:0/22:0/18:4(6Z,9Z,12Z,15Z)); TG(18:0/22:0/20:4(8Z,11Z,14Z,17Z)); TG(18:0/22:0/20:5(5Z,8Z,11Z,14Z,17Z)); TG(18:0/22:0/22:5(7Z,10Z,13Z,16Z,19Z)); TG(18:0/22:0/22:6(4Z,7Z,10Z,13Z,16Z,19Z)); TG(18:0/22:0/O-18:0); TG(18:0/24:0/18:0); TG(18:0/24:0/20:0); TG(18:0/24:0/22:0); TG(18:0/24:0/24:0); TG(18:0/24:0/14:1(9Z)); TG(18:0/24:0/16:1(9Z)); TG(18:0/24:0/18:1(11Z)); TG(18:0/24:0/18:1(9Z)); TG(18:0/24:0/20:1(11Z)); TG(18:0/24:0/20:3(5Z,8Z,11Z)); TG(18:0/24:0/22:1(13Z)); TG(18:0/24:0/24:1(15Z)); TG(18:0/24:0/18:2(9Z,12Z)); TG(18:0/24:0/18:3(6Z,9Z,12Z)); TG(18:0/24:0/20:2n6); TG(18:0/24:0/20:3n6); TG(18:0/24:0/20:4(5Z,8Z,11Z,14Z)); TG(18:0/24:0/22:2(13Z,16Z)); TG(18:0/24:0/22:4(7Z,10Z,13Z,16Z)); TG(18:0/24:0/22:5(4Z,7Z,10Z,13Z,16Z)); TG(18:0/24:0/18:3(9Z,12Z,15Z)); TG(18:0/24:0/18:4(6Z,9Z,12Z,15Z)); TG(18:0/24:0/20:4(8Z,11Z,14Z,17Z)); TG(18:0/24:0/20:5(5Z,8Z,11Z,14Z,17Z)); TG(18:0/24:0/22:5(7Z,10Z,13Z,16Z,19Z)); TG(18:0/24:0/22:6(4Z,7Z,10Z,13Z,16Z,19Z)); TG(18:0/24:0/O-18:0); TG(18:0/14:1(9Z)/18:0); TG(18:0/14:1(9Z)/20:0); TG(18:0/14:1(9Z)/22:0); TG(18:0/14:1(9Z)/24:0); TG(18:0/14:1(9Z)/14:1(9Z)); TG(18:0/14:1(9Z)/16:1(9Z)); TG(18:0/14:1(9Z)/18:1(11Z)); TG(18:0/14:1(9Z)/18:1(9Z)); TG(18:0/14:1(9Z)/20:1(11Z)); TG(18:0/14:1(9Z)/20:3(5Z,8Z,11Z)); TG(18:0/14:1(9Z)/22:1(13Z)); TG(18:0/14:1(9Z)/24:1(15Z)); TG(18:0/14:1(9Z)/18:2(9Z,12Z)); TG(18:0/14:1(9Z)/18:3(6Z,9Z,12Z)); TG(18:0/14:1(9Z)/20:2n6); TG(18:0/14:1(9Z)/20:3n6); TG(18:0/14:1(9Z)/20:4(5Z,8Z,11Z,14Z)); TG(18:0/14:1(9Z)/22:2(13Z,16Z)); TG(18:0/14:1(9Z)/22:4(7Z,10Z,13Z,16Z)); TG(18:0/14:1(9Z)/22:5(4Z,7Z,10Z,13Z,16Z)); TG(18:0/14:1(9Z)/18:3(9Z,12Z,15Z)); TG(18:0/14:1(9Z)/18:4(6Z,9Z,12Z,15Z)); TG(18:0/14:1(9Z)/20:4(8Z,11Z,14Z,17Z)); TG(18:0/14:1(9Z)/20:5(5Z,8Z,11Z,14Z,17Z)); TG(18:0/14:1(9Z)/22:5(7Z,10Z,13Z,16Z,19Z)); TG(18:0/14:1(9Z)/22:6(4Z,7Z,10Z,13Z,16Z,19Z)); TG(18:0/14:1(9Z)/O-18:0); TG(18:0/16:1(9Z)/18:0); TG(18:0/16:1(9Z)/20:0); TG(18:0/16:1(9Z)/22:0); TG(18:0/16:1(9Z)/24:0); TG(18:0/16:1(9Z)/14:1(9Z)); TG(18:0/16:1(9Z)/16:1(9Z)); TG(18:0/16:1(9Z)/18:1(11Z)); TG(18:0/16:1(9Z)/18:1(9Z)); TG(18:0/16:1(9Z)/20:1(11Z)); TG(18:0/16:1(9Z)/20:3(5Z,8Z,11Z)); TG(18:0/16:1(9Z)/22:1(13Z)); TG(18:0/16:1(9Z)/24:1(15Z)); TG(18:0/16:1(9Z)/18:2(9Z,12Z)); TG(18:0/16:1(9Z)/18:3(6Z,9Z,12Z)); TG(18:0/16:1(9Z)/20:2n6); TG(18:0/16:1(9Z)/20:3n6); TG(18:0/16:1(9Z)/20:4(5Z,8Z,11Z,14Z)); TG(18:0/16:1(9Z)/22:2(13Z,16Z)); TG(18:0/16:1(9Z)/22:4(7Z,10Z,13Z,16Z)); TG(18:0/16:1(9Z)/22:5(4Z,7Z,10Z,13Z,16Z)); TG(18:0/16:1(9Z)/18:3(9Z,12Z,15Z)); TG(18:0/16:1(9Z)/18:4(6Z,9Z,12Z,15Z)); TG(18:0/16:1(9Z)/20:4(8Z,11Z,14Z,17Z)); TG(18:0/16:1(9Z)/20:5(5Z,8Z,11Z,14Z,17Z)); TG(18:0/16:1(9Z)/22:5(7Z,10Z,13Z,16Z,19Z)); TG(18:0/16:1(9Z)/22:6(4Z,7Z,10Z,13Z,16Z,19Z)); TG(18:0/16:1(9Z)/O-18:0); TG(18:0/18:1(11Z)/18:0); TG(18:0/18:1(11Z)/20:0); TG(18:0/18:1(11Z)/22:0); TG(18:0/18:1(11Z)/24:0); TG(18:0/18:1(11Z)/14:1(9Z)); TG(18:0/18:1(11Z)/16:1(9Z)); TG(18:0/18:1(11Z)/18:1(11Z)); TG(18:0/18:1(11Z)/18:1(9Z)); TG(18:0/18:1(11Z)/20:1(11Z)); TG(18:0/18:1(11Z)/20:3(5Z,8Z,11Z)); TG(18:0/18:1(11Z)/22:1(13Z)); TG(18:0/18:1(11Z)/24:1(15Z)); TG(18:0/18:1(11Z)/18:2(9Z,12Z)); TG(18:0/18:1(11Z)/18:3(6Z,9Z,12Z)); TG(18:0/18:1(11Z)/20:2n6); TG(18:0/18:1(11Z)/20:3n6); TG(18:0/18:1(11Z)/20:4(5Z,8Z,11Z,14Z)); TG(18:0/18:1(11Z)/22:2(13Z,16Z)); TG(18:0/18:1(11Z)/22:4(7Z,10Z,13Z,16Z)); TG(18:0/18:1(11Z)/22:5(4Z,7Z,10Z,13Z,16Z)); TG(18:0/18:1(11Z)/18:3(9Z,12Z,15Z)); TG(18:0/18:1(11Z)/18:4(6Z,9Z,12Z,15Z)); TG(18:0/18:1(11Z)/20:4(8Z,11Z,14Z,17Z)); TG(18:0/18:1(11Z)/20:5(5Z,8Z,11Z,14Z,17Z)); TG(18:0/18:1(11Z)/22:5(7Z,10Z,13Z,16Z,19Z)); TG(18:0/18:1(11Z)/22:6(4Z,7Z,10Z,13Z,16Z,19Z)); TG(18:0/18:1(11Z)/O-18:0); TG(18:0/18:1(9Z)/18:0); TG(18:0/18:1(9Z)/22:0); TG(18:0/18:1(9Z)/24:0); TG(18:0/18:1(9Z)/14:1(9Z)); TG(18:0/18:1(9Z)/16:1(9Z)); TG(18:0/18:1(9Z)/18:1(11Z)); TG(18:0/18:1(9Z)/20:3(5Z,8Z,11Z)); TG(18:0/18:1(9Z)/22:1(13Z)); TG(18:0/18:1(9Z)/24:1(15Z)); TG(18:0/18:1(9Z)/18:3(6Z,9Z,12Z)); TG(18:0/18:1(9Z)/20:2n6); TG(18:0/18:1(9Z)/20:3n6); TG(18:0/18:1(9Z)/22:2(13Z,16Z)); TG(18:0/18:1(9Z)/22:4(7Z,10Z,13Z,16Z)); TG(18:0/18:1(9Z)/22:5(4Z,7Z,10Z,13Z,16Z)); TG(18:0/18:1(9Z)/18:3(9Z,12Z,15Z)); TG(18:0/18:1(9Z)/18:4(6Z,9Z,12Z,15Z)); TG(18:0/18:1(9Z)/20:4(8Z,11Z,14Z,17Z)); TG(18:0/18:1(9Z)/20:5(5Z,8Z,11Z,14Z,17Z)); TG(18:0/18:1(9Z)/22:5(7Z,10Z,13Z,16Z,19Z)); TG(18:0/18:1(9Z)/22:6(4Z,7Z,10Z,13Z,16Z,19Z)); TG(18:0/18:1(9Z)/O-18:0); TG(18:0/20:1(11Z)/18:0); TG(18:0/20:1(11Z)/20:0); TG(18:0/20:1(11Z)/22:0); TG(18:0/20:1(11Z)/24:0); TG(18:0/20:1(11Z)/14:1(9Z)); TG(18:0/20:1(11Z)/16:1(9Z)); TG(18:0/20:1(11Z)/18:1(11Z)); TG(18:0/20:1(11Z)/18:1(9Z)); TG(18:0/20:1(11Z)/20:3(5Z,8Z,11Z)); TG(18:0/20:1(11Z)/22:1(13Z)); TG(18:0/20:1(11Z)/24:1(15Z)); TG(18:0/20:1(11Z)/18:2(9Z,12Z)); TG(18:0/20:1(11Z)/18:3(6Z,9Z,12Z)); TG(18:0/20:1(11Z)/20:2n6); TG(18:0/20:1(11Z)/20:3n6); TG(18:0/20:1(11Z)/22:2(13Z,16Z)); TG(18:0/20:1(11Z)/22:4(7Z,10Z,13Z,16Z)); TG(18:0/20:1(11Z)/22:5(4Z,7Z,10Z,13Z,16Z)); TG(18:0/20:1(11Z)/18:3(9Z,12Z,15Z)); TG(18:0/20:1(11Z)/18:4(6Z,9Z,12Z,15Z)); TG(18:0/20:1(11Z)/20:4(8Z,11Z,14Z,17Z)); TG(18:0/20:1(11Z)/20:5(5Z,8Z,11Z,14Z,17Z)); TG(18:0/20:1(11Z)/22:5(7Z,10Z,13Z,16Z,19Z)); TG(18:0/20:1(11Z)/22:6(4Z,7Z,10Z,13Z,16Z,19Z)); TG(18:0/20:1(11Z)/O-18:0); TG(18:0/20:3(5Z,8Z,11Z)/18:0); TG(18:0/20:3(5Z,8Z,11Z)/20:0); TG(18:0/20:3(5Z,8Z,11Z)/22:0); TG(18:0/20:3(5Z,8Z,11Z)/24:0); TG(18:0/20:3(5Z,8Z,11Z)/14:1(9Z)); TG(18:0/20:3(5Z,8Z,11Z)/16:1(9Z)); TG(18:0/20:3(5Z,8Z,11Z)/18:1(11Z)); TG(18:0/20:3(5Z,8Z,11Z)/18:1(9Z)); TG(18:0/20:3(5Z,8Z,11Z)/20:1(11Z)); TG(18:0/20:3(5Z,8Z,11Z)/20:3(5Z,8Z,11Z)); TG(18:0/20:3(5Z,8Z,11Z)/22:1(13Z)); TG(18:0/20:3(5Z,8Z,11Z)/24:1(15Z)); TG(18:0/20:3(5Z,8Z,11Z)/18:2(9Z,12Z)); TG(18:0/20:3(5Z,8Z,11Z)/18:3(6Z,9Z,12Z)); TG(18:0/20:3(5Z,8Z,11Z)/20:2n6); TG(18:0/20:3(5Z,8Z,11Z)/20:3n6); TG(18:0/20:3(5Z,8Z,11Z)/20:4(5Z,8Z,11Z,14Z)); TG(18:0/20:3(5Z,8Z,11Z)/22:2(13Z,16Z)); TG(18:0/20:3(5Z,8Z,11Z)/22:4(7Z,10Z,13Z,16Z)); TG(18:0/20:3(5Z,8Z,11Z)/22:5(4Z,7Z,10Z,13Z,16Z)); TG(18:0/20:3(5Z,8Z,11Z)/18:3(9Z,12Z,15Z)); TG(18:0/20:3(5Z,8Z,11Z)/18:4(6Z,9Z,12Z,15Z)); TG(18:0/20:3(5Z,8Z,11Z)/20:4(8Z,11Z,14Z,17Z)); TG(18:0/20:3(5Z,8Z,11Z)/20:5(5Z,8Z,11Z,14Z,17Z)); TG(18:0/20:3(5Z,8Z,11Z)/22:5(7Z,10Z,13Z,16Z,19Z)); TG(18:0/20:3(5Z,8Z,11Z)/22:6(4Z,7Z,10Z,13Z,16Z,19Z)); TG(18:0/20:3(5Z,8Z,11Z)/O-18:0); TG(18:0/22:1(13Z)/18:0); TG(18:0/22:1(13Z)/20:0); TG(18:0/22:1(13Z)/22:0); TG(18:0/22:1(13Z)/24:0); TG(18:0/22:1(13Z)/14:1(9Z)); TG(18:0/22:1(13Z)/16:1(9Z)); TG(18:0/22:1(13Z)/18:1(11Z)); TG(18:0/22:1(13Z)/18:1(9Z)); TG(18:0/22:1(13Z)/20:1(11Z)); TG(18:0/22:1(13Z)/20:3(5Z,8Z,11Z)); TG(18:0/22:1(13Z)/22:1(13Z)); TG(18:0/22:1(13Z)/24:1(15Z)); TG(18:0/22:1(13Z)/18:2(9Z,12Z)); TG(18:0/22:1(13Z)/18:3(6Z,9Z,12Z)); TG(18:0/22:1(13Z)/20:2n6); TG(18:0/22:1(13Z)/20:3n6); TG(18:0/22:1(13Z)/20:4(5Z,8Z,11Z,14Z)); TG(18:0/22:1(13Z)/22:2(13Z,16Z)); TG(18:0/22:1(13Z)/22:4(7Z,10Z,13Z,16Z)); TG(18:0/22:1(13Z)/22:5(4Z,7Z,10Z,13Z,16Z)); TG(18:0/22:1(13Z)/18:3(9Z,12Z,15Z)); TG(18:0/22:1(13Z)/18:4(6Z,9Z,12Z,15Z)); TG(18:0/22:1(13Z)/20:4(8Z,11Z,14Z,17Z)); TG(18:0/22:1(13Z)/20:5(5Z,8Z,11Z,14Z,17Z)); TG(18:0/22:1(13Z)/22:5(7Z,10Z,13Z,16Z,19Z)); TG(18:0/22:1(13Z)/22:6(4Z,7Z,10Z,13Z,16Z,19Z)); TG(18:0/22:1(13Z)/O-18:0); TG(18:0/24:1(15Z)/18:0); TG(18:0/24:1(15Z)/20:0); TG(18:0/24:1(15Z)/22:0); TG(18:0/24:1(15Z)/24:0); TG(18:0/24:1(15Z)/14:1(9Z)); TG(18:0/24:1(15Z)/16:1(9Z)); TG(18:0/24:1(15Z)/18:1(11Z)); TG(18:0/24:1(15Z)/18:1(9Z)); TG(18:0/24:1(15Z)/20:1(11Z)); TG(18:0/24:1(15Z)/20:3(5Z,8Z,11Z)); TG(18:0/24:1(15Z)/22:1(13Z)); TG(18:0/24:1(15Z)/24:1(15Z)); TG(18:0/24:1(15Z)/18:2(9Z,12Z)); TG(18:0/24:1(15Z)/18:3(6Z,9Z,12Z)); TG(18:0/24:1(15Z)/20:2n6); TG(18:0/24:1(15Z)/20:3n6); TG(18:0/24:1(15Z)/20:4(5Z,8Z,11Z,14Z)); TG(18:0/24:1(15Z)/22:2(13Z,16Z)); TG(18:0/24:1(15Z)/22:4(7Z,10Z,13Z,16Z)); TG(18:0/24:1(15Z)/22:5(4Z,7Z,10Z,13Z,16Z)); TG(18:0/24:1(15Z)/18:3(9Z,12Z,15Z)); TG(18:0/24:1(15Z)/18:4(6Z,9Z,12Z,15Z)); TG(18:0/24:1(15Z)/20:4(8Z,11Z,14Z,17Z)); TG(18:0/24:1(15Z)/20:5(5Z,8Z,11Z,14Z,17Z)); TG(18:0/24:1(15Z)/22:5(7Z,10Z,13Z,16Z,19Z)); TG(18:0/24:1(15Z)/22:6(4Z,7Z,10Z,13Z,16Z,19Z)); TG(18:0/24:1(15Z)/O-18:0); TG(18:0/18:2(9Z,12Z)/18:0); TG(18:0/18:2(9Z,12Z)/22:0); TG(18:0/18:2(9Z,12Z)/24:0); TG(18:0/18:2(9Z,12Z)/14:1(9Z)); TG(18:0/18:2(9Z,12Z)/16:1(9Z)); TG(18:0/18:2(9Z,12Z)/18:1(11Z)); TG(18:0/18:2(9Z,12Z)/18:1(9Z)); TG(18:0/18:2(9Z,12Z)/20:3(5Z,8Z,11Z)); TG(18:0/18:2(9Z,12Z)/22:1(13Z)); TG(18:0/18:2(9Z,12Z)/24:1(15Z)); TG(18:0/18:2(9Z,12Z)/18:3(6Z,9Z,12Z)); TG(18:0/18:2(9Z,12Z)/20:2n6); TG(18:0/18:2(9Z,12Z)/20:3n6); TG(18:0/18:2(9Z,12Z)/22:2(13Z,16Z)); TG(18:0/18:2(9Z,12Z)/22:4(7Z,10Z,13Z,16Z)); TG(18:0/18:2(9Z,12Z)/22:5(4Z,7Z,10Z,13Z,16Z)); TG(18:0/18:2(9Z,12Z)/18:3(9Z,12Z,15Z)); TG(18:0/18:2(9Z,12Z)/18:4(6Z,9Z,12Z,15Z)); TG(18:0/18:2(9Z,12Z)/20:4(8Z,11Z,14Z,17Z)); TG(18:0/18:2(9Z,12Z)/20:5(5Z,8Z,11Z,14Z,17Z)); TG(18:0/18:2(9Z,12Z)/22:5(7Z,10Z,13Z,16Z,19Z)); TG(18:0/18:2(9Z,12Z)/22:6(4Z,7Z,10Z,13Z,16Z,19Z)); TG(18:0/18:2(9Z,12Z)/O-18:0); TG(18:0/18:3(6Z,9Z,12Z)/18:0); TG(18:0/18:3(6Z,9Z,12Z)/20:0); TG(18:0/18:3(6Z,9Z,12Z)/22:0); TG(18:0/18:3(6Z,9Z,12Z)/24:0); TG(18:0/18:3(6Z,9Z,12Z)/14:1(9Z)); TG(18:0/18:3(6Z,9Z,12Z)/16:1(9Z)); TG(18:0/18:3(6Z,9Z,12Z)/18:1(11Z)); TG(18:0/18:3(6Z,9Z,12Z)/18:1(9Z)); TG(18:0/18:3(6Z,9Z,12Z)/20:1(11Z)); TG(18:0/18:3(6Z,9Z,12Z)/20:3(5Z,8Z,11Z)); TG(18:0/18:3(6Z,9Z,12Z)/22:1(13Z)); TG(18:0/18:3(6Z,9Z,12Z)/24:1(15Z)); TG(18:0/18:3(6Z,9Z,12Z)/18:2(9Z,12Z)); TG(18:0/18:3(6Z,9Z,12Z)/18:3(6Z,9Z,12Z)); TG(18:0/18:3(6Z,9Z,12Z)/20:2n6); TG(18:0/18:3(6Z,9Z,12Z)/20:3n6); TG(18:0/18:3(6Z,9Z,12Z)/20:4(5Z,8Z,11Z,14Z)); TG(18:0/18:3(6Z,9Z,12Z)/22:2(13Z,16Z)); TG(18:0/18:3(6Z,9Z,12Z)/22:4(7Z,10Z,13Z,16Z)); TG(18:0/18:3(6Z,9Z,12Z)/22:5(4Z,7Z,10Z,13Z,16Z)); TG(18:0/18:3(6Z,9Z,12Z)/18:3(9Z,12Z,15Z)); TG(18:0/18:3(6Z,9Z,12Z)/18:4(6Z,9Z,12Z,15Z)); TG(18:0/18:3(6Z,9Z,12Z)/20:4(8Z,11Z,14Z,17Z)); TG(18:0/18:3(6Z,9Z,12Z)/20:5(5Z,8Z,11Z,14Z,17Z)); TG(18:0/18:3(6Z,9Z,12Z)/22:5(7Z,10Z,13Z,16Z,19Z)); TG(18:0/18:3(6Z,9Z,12Z)/22:6(4Z,7Z,10Z,13Z,16Z,19Z)); TG(18:0/18:3(6Z,9Z,12Z)/O-18:0); TG(18:0/20:2n6/18:0); TG(18:0/20:2n6/20:0); TG(18:0/20:2n6/22:0); TG(18:0/20:2n6/24:0); TG(18:0/20:2n6/14:1(9Z)); TG(18:0/20:2n6/16:1(9Z)); TG(18:0/20:2n6/18:1(11Z)); TG(18:0/20:2n6/18:1(9Z)); TG(18:0/20:2n6/20:1(11Z)); TG(18:0/20:2n6/20:3(5Z,8Z,11Z)); TG(18:0/20:2n6/22:1(13Z)); TG(18:0/20:2n6/24:1(15Z)); TG(18:0/20:2n6/18:2(9Z,12Z)); TG(18:0/20:2n6/18:3(6Z,9Z,12Z)); TG(18:0/20:2n6/20:2n6); TG(18:0/20:2n6/20:3n6); TG(18:0/20:2n6/20:4(5Z,8Z,11Z,14Z)); TG(18:0/20:2n6/22:2(13Z,16Z)); TG(18:0/20:2n6/22:4(7Z,10Z,13Z,16Z)); TG(18:0/20:2n6/22:5(4Z,7Z,10Z,13Z,16Z)); TG(18:0/20:2n6/18:3(9Z,12Z,15Z)); TG(18:0/20:2n6/18:4(6Z,9Z,12Z,15Z)); TG(18:0/20:2n6/20:4(8Z,11Z,14Z,17Z)); TG(18:0/20:2n6/20:5(5Z,8Z,11Z,14Z,17Z)); TG(18:0/20:2n6/22:5(7Z,10Z,13Z,16Z,19Z)); TG(18:0/20:2n6/22:6(4Z,7Z,10Z,13Z,16Z,19Z)); TG(18:0/20:2n6/O-18:0); TG(18:0/20:3n6/18:0); TG(18:0/20:3n6/20:0); TG(18:0/20:3n6/22:0); TG(18:0/20:3n6/24:0); TG(18:0/20:3n6/14:1(9Z)); TG(18:0/20:3n6/16:1(9Z)); TG(18:0/20:3n6/18:1(11Z)); TG(18:0/20:3n6/18:1(9Z)); TG(18:0/20:3n6/20:1(11Z)); TG(18:0/20:3n6/20:3(5Z,8Z,11Z)); TG(18:0/20:3n6/22:1(13Z)); TG(18:0/20:3n6/24:1(15Z)); TG(18:0/20:3n6/18:2(9Z,12Z)); TG(18:0/20:3n6/18:3(6Z,9Z,12Z)); TG(18:0/20:3n6/20:2n6); TG(18:0/20:3n6/20:3n6); TG(18:0/20:3n6/20:4(5Z,8Z,11Z,14Z)); TG(18:0/20:3n6/22:2(13Z,16Z)); TG(18:0/20:3n6/22:4(7Z,10Z,13Z,16Z)); TG(18:0/20:3n6/22:5(4Z,7Z,10Z,13Z,16Z)); TG(18:0/20:3n6/18:3(9Z,12Z,15Z)); TG(18:0/20:3n6/18:4(6Z,9Z,12Z,15Z)); TG(18:0/20:3n6/20:4(8Z,11Z,14Z,17Z)); TG(18:0/20:3n6/20:5(5Z,8Z,11Z,14Z,17Z)); TG(18:0/20:3n6/22:5(7Z,10Z,13Z,16Z,19Z)); TG(18:0/20:3n6/22:6(4Z,7Z,10Z,13Z,16Z,19Z)); TG(18:0/20:3n6/O-18:0); TG(18:0/20:4(5Z,8Z,11Z,14Z)/18:0); TG(18:0/20:4(5Z,8Z,11Z,14Z)/20:0); TG(18:0/20:4(5Z,8Z,11Z,14Z)/22:0); TG(18:0/20:4(5Z,8Z,11Z,14Z)/24:0); TG(18:0/20:4(5Z,8Z,11Z,14Z)/14:1(9Z)); TG(18:0/20:4(5Z,8Z,11Z,14Z)/16:1(9Z)); TG(18:0/20:4(5Z,8Z,11Z,14Z)/18:1(11Z)); TG(18:0/20:4(5Z,8Z,11Z,14Z)/18:1(9Z)); TG(18:0/20:4(5Z,8Z,11Z,14Z)/20:1(11Z)); TG(18:0/20:4(5Z,8Z,11Z,14Z)/20:3(5Z,8Z,11Z)); TG(18:0/20:4(5Z,8Z,11Z,14Z)/22:1(13Z)); TG(18:0/20:4(5Z,8Z,11Z,14Z)/24:1(15Z)); TG(18:0/20:4(5Z,8Z,11Z,14Z)/18:2(9Z,12Z)); TG(18:0/20:4(5Z,8Z,11Z,14Z)/18:3(6Z,9Z,12Z)); TG(18:0/20:4(5Z,8Z,11Z,14Z)/20:2n6); TG(18:0/20:4(5Z,8Z,11Z,14Z)/20:3n6); TG(18:0/20:4(5Z,8Z,11Z,14Z)/22:2(13Z,16Z)); TG(18:0/20:4(5Z,8Z,11Z,14Z)/22:4(7Z,10Z,13Z,16Z)); TG(18:0/20:4(5Z,8Z,11Z,14Z)/22:5(4Z,7Z,10Z,13Z,16Z)); TG(18:0/20:4(5Z,8Z,11Z,14Z)/18:3(9Z,12Z,15Z)); TG(18:0/20:4(5Z,8Z,11Z,14Z)/18:4(6Z,9Z,12Z,15Z)); TG(18:0/20:4(5Z,8Z,11Z,14Z)/20:4(8Z,11Z,14Z,17Z)); TG(18:0/20:4(5Z,8Z,11Z,14Z)/20:5(5Z,8Z,11Z,14Z,17Z)); TG(18:0/20:4(5Z,8Z,11Z,14Z)/22:5(7Z,10Z,13Z,16Z,19Z)); TG(18:0/20:4(5Z,8Z,11Z,14Z)/22:6(4Z,7Z,10Z,13Z,16Z,19Z)); TG(18:0/20:4(5Z,8Z,11Z,14Z)/O-18:0); TG(18:0/22:2(13Z,16Z)/18:0); TG(18:0/22:2(13Z,16Z)/20:0); TG(18:0/22:2(13Z,16Z)/22:0); TG(18:0/22:2(13Z,16Z)/24:0); TG(18:0/22:2(13Z,16Z)/14:1(9Z)); TG(18:0/22:2(13Z,16Z)/16:1(9Z)); TG(18:0/22:2(13Z,16Z)/18:1(11Z)); TG(18:0/22:2(13Z,16Z)/18:1(9Z)); TG(18:0/22:2(13Z,16Z)/20:1(11Z)); TG(18:0/22:2(13Z,16Z)/20:3(5Z,8Z,11Z)); TG(18:0/22:2(13Z,16Z)/22:1(13Z)); TG(18:0/22:2(13Z,16Z)/24:1(15Z)); TG(18:0/22:2(13Z,16Z)/18:2(9Z,12Z)); TG(18:0/22:2(13Z,16Z)/18:3(6Z,9Z,12Z)); TG(18:0/22:2(13Z,16Z)/20:2n6); TG(18:0/22:2(13Z,16Z)/20:3n6); TG(18:0/22:2(13Z,16Z)/20:4(5Z,8Z,11Z,14Z)); TG(18:0/22:2(13Z,16Z)/22:2(13Z,16Z)); TG(18:0/22:2(13Z,16Z)/22:4(7Z,10Z,13Z,16Z)); TG(18:0/22:2(13Z,16Z)/22:5(4Z,7Z,10Z,13Z,16Z)); TG(18:0/22:2(13Z,16Z)/18:3(9Z,12Z,15Z)); TG(18:0/22:2(13Z,16Z)/18:4(6Z,9Z,12Z,15Z)); TG(18:0/22:2(13Z,16Z)/20:4(8Z,11Z,14Z,17Z)); TG(18:0/22:2(13Z,16Z)/20:5(5Z,8Z,11Z,14Z,17Z)); TG(18:0/22:2(13Z,16Z)/22:5(7Z,10Z,13Z,16Z,19Z)); TG(18:0/22:2(13Z,16Z)/22:6(4Z,7Z,10Z,13Z,16Z,19Z)); TG(18:0/22:2(13Z,16Z)/O-18:0); TG(18:0/22:4(7Z,10Z,13Z,16Z)/18:0); TG(18:0/22:4(7Z,10Z,13Z,16Z)/20:0); TG(18:0/22:4(7Z,10Z,13Z,16Z)/22:0); TG(18:0/22:4(7Z,10Z,13Z,16Z)/24:0); TG(18:0/22:4(7Z,10Z,13Z,16Z)/14:1(9Z)); TG(18:0/22:4(7Z,10Z,13Z,16Z)/16:1(9Z)); TG(18:0/22:4(7Z,10Z,13Z,16Z)/18:1(11Z)); TG(18:0/22:4(7Z,10Z,13Z,16Z)/18:1(9Z)); TG(18:0/22:4(7Z,10Z,13Z,16Z)/20:1(11Z)); TG(18:0/22:4(7Z,10Z,13Z,16Z)/20:3(5Z,8Z,11Z)); TG(18:0/22:4(7Z,10Z,13Z,16Z)/22:1(13Z)); TG(18:0/22:4(7Z,10Z,13Z,16Z)/24:1(15Z)); TG(18:0/22:4(7Z,10Z,13Z,16Z)/18:2(9Z,12Z)); TG(18:0/22:4(7Z,10Z,13Z,16Z)/18:3(6Z,9Z,12Z)); TG(18:0/22:4(7Z,10Z,13Z,16Z)/20:2n6); TG(18:0/22:4(7Z,10Z,13Z,16Z)/20:3n6); TG(18:0/22:4(7Z,10Z,13Z,16Z)/20:4(5Z,8Z,11Z,14Z)); TG(18:0/22:4(7Z,10Z,13Z,16Z)/22:2(13Z,16Z)); TG(18:0/22:4(7Z,10Z,13Z,16Z)/22:4(7Z,10Z,13Z,16Z)); TG(18:0/22:4(7Z,10Z,13Z,16Z)/22:5(4Z,7Z,10Z,13Z,16Z)); TG(18:0/22:4(7Z,10Z,13Z,16Z)/18:3(9Z,12Z,15Z)); TG(18:0/22:4(7Z,10Z,13Z,16Z)/18:4(6Z,9Z,12Z,15Z)); TG(18:0/22:4(7Z,10Z,13Z,16Z)/20:4(8Z,11Z,14Z,17Z)); TG(18:0/22:4(7Z,10Z,13Z,16Z)/20:5(5Z,8Z,11Z,14Z,17Z)); TG(18:0/22:4(7Z,10Z,13Z,16Z)/22:5(7Z,10Z,13Z,16Z,19Z)); TG(18:0/22:4(7Z,10Z,13Z,16Z)/22:6(4Z,7Z,10Z,13Z,16Z,19Z)); TG(18:0/22:4(7Z,10Z,13Z,16Z)/O-18:0); TG(18:0/22:5(4Z,7Z,10Z,13Z,16Z)/18:0); TG(18:0/22:5(4Z,7Z,10Z,13Z,16Z)/20:0); TG(18:0/22:5(4Z,7Z,10Z,13Z,16Z)/22:0); TG(18:0/22:5(4Z,7Z,10Z,13Z,16Z)/24:0); TG(18:0/22:5(4Z,7Z,10Z,13Z,16Z)/14:1(9Z)); TG(18:0/22:5(4Z,7Z,10Z,13Z,16Z)/16:1(9Z)); TG(18:0/22:5(4Z,7Z,10Z,13Z,16Z)/18:1(11Z)); TG(18:0/22:5(4Z,7Z,10Z,13Z,16Z)/18:1(9Z)); TG(18:0/22:5(4Z,7Z,10Z,13Z,16Z)/20:1(11Z)); TG(18:0/22:5(4Z,7Z,10Z,13Z,16Z)/20:3(5Z,8Z,11Z)); TG(18:0/22:5(4Z,7Z,10Z,13Z,16Z)/22:1(13Z)); TG(18:0/22:5(4Z,7Z,10Z,13Z,16Z)/24:1(15Z)); TG(18:0/22:5(4Z,7Z,10Z,13Z,16Z)/18:2(9Z,12Z)); TG(18:0/22:5(4Z,7Z,10Z,13Z,16Z)/18:3(6Z,9Z,12Z)); TG(18:0/22:5(4Z,7Z,10Z,13Z,16Z)/20:2n6); TG(18:0/22:5(4Z,7Z,10Z,13Z,16Z)/20:3n6); TG(18:0/22:5(4Z,7Z,10Z,13Z,16Z)/20:4(5Z,8Z,11Z,14Z)); TG(18:0/22:5(4Z,7Z,10Z,13Z,16Z)/22:2(13Z,16Z)); TG(18:0/22:5(4Z,7Z,10Z,13Z,16Z)/22:4(7Z,10Z,13Z,16Z)); TG(18:0/22:5(4Z,7Z,10Z,13Z,16Z)/22:5(4Z,7Z,10Z,13Z,16Z)); TG(18:0/22:5(4Z,7Z,10Z,13Z,16Z)/18:3(9Z,12Z,15Z)); TG(18:0/22:5(4Z,7Z,10Z,13Z,16Z)/18:4(6Z,9Z,12Z,15Z)); TG(18:0/22:5(4Z,7Z,10Z,13Z,16Z)/20:4(8Z,11Z,14Z,17Z)); TG(18:0/22:5(4Z,7Z,10Z,13Z,16Z)/20:5(5Z,8Z,11Z,14Z,17Z)); TG(18:0/22:5(4Z,7Z,10Z,13Z,16Z)/22:5(7Z,10Z,13Z,16Z,19Z)); TG(18:0/22:5(4Z,7Z,10Z,13Z,16Z)/22:6(4Z,7Z,10Z,13Z,16Z,19Z)); TG(18:0/22:5(4Z,7Z,10Z,13Z,16Z)/O-18:0); TG(18:0/18:3(9Z,12Z,15Z)/18:0); TG(18:0/18:3(9Z,12Z,15Z)/20:0); TG(18:0/18:3(9Z,12Z,15Z)/22:0); TG(18:0/18:3(9Z,12Z,15Z)/24:0); TG(18:0/18:3(9Z,12Z,15Z)/14:1(9Z)); TG(18:0/18:3(9Z,12Z,15Z)/16:1(9Z)); TG(18:0/18:3(9Z,12Z,15Z)/18:1(11Z)); TG(18:0/18:3(9Z,12Z,15Z)/18:1(9Z)); TG(18:0/18:3(9Z,12Z,15Z)/20:1(11Z)); TG(18:0/18:3(9Z,12Z,15Z)/20:3(5Z,8Z,11Z)); TG(18:0/18:3(9Z,12Z,15Z)/22:1(13Z)); TG(18:0/18:3(9Z,12Z,15Z)/24:1(15Z)); TG(18:0/18:3(9Z,12Z,15Z)/18:2(9Z,12Z)); TG(18:0/18:3(9Z,12Z,15Z)/18:3(6Z,9Z,12Z)); TG(18:0/18:3(9Z,12Z,15Z)/20:2n6); TG(18:0/18:3(9Z,12Z,15Z)/20:3n6); TG(18:0/18:3(9Z,12Z,15Z)/20:4(5Z,8Z,11Z,14Z)); TG(18:0/18:3(9Z,12Z,15Z)/22:2(13Z,16Z)); TG(18:0/18:3(9Z,12Z,15Z)/22:4(7Z,10Z,13Z,16Z)); TG(18:0/18:3(9Z,12Z,15Z)/22:5(4Z,7Z,10Z,13Z,16Z)); TG(18:0/18:3(9Z,12Z,15Z)/18:3(9Z,12Z,15Z)); TG(18:0/18:3(9Z,12Z,15Z)/18:4(6Z,9Z,12Z,15Z)); TG(18:0/18:3(9Z,12Z,15Z)/20:4(8Z,11Z,14Z,17Z)); TG(18:0/18:3(9Z,12Z,15Z)/20:5(5Z,8Z,11Z,14Z,17Z)); TG(18:0/18:3(9Z,12Z,15Z)/22:5(7Z,10Z,13Z,16Z,19Z)); TG(18:0/18:3(9Z,12Z,15Z)/22:6(4Z,7Z,10Z,13Z,16Z,19Z)); TG(18:0/18:3(9Z,12Z,15Z)/O-18:0); TG(18:0/18:4(6Z,9Z,12Z,15Z)/18:0); TG(18:0/18:4(6Z,9Z,12Z,15Z)/20:0); TG(18:0/18:4(6Z,9Z,12Z,15Z)/22:0); TG(18:0/18:4(6Z,9Z,12Z,15Z)/24:0); TG(18:0/18:4(6Z,9Z,12Z,15Z)/14:1(9Z)); TG(18:0/18:4(6Z,9Z,12Z,15Z)/16:1(9Z)); TG(18:0/18:4(6Z,9Z,12Z,15Z)/18:1(11Z)); TG(18:0/18:4(6Z,9Z,12Z,15Z)/18:1(9Z)); TG(18:0/18:4(6Z,9Z,12Z,15Z)/20:1(11Z)); TG(18:0/18:4(6Z,9Z,12Z,15Z)/20:3(5Z,8Z,11Z)); TG(18:0/18:4(6Z,9Z,12Z,15Z)/22:1(13Z)); TG(18:0/18:4(6Z,9Z,12Z,15Z)/24:1(15Z)); TG(18:0/18:4(6Z,9Z,12Z,15Z)/18:2(9Z,12Z)); TG(18:0/18:4(6Z,9Z,12Z,15Z)/18:3(6Z,9Z,12Z)); TG(18:0/18:4(6Z,9Z,12Z,15Z)/20:2n6); TG(18:0/18:4(6Z,9Z,12Z,15Z)/20:3n6); TG(18:0/18:4(6Z,9Z,12Z,15Z)/20:4(5Z,8Z,11Z,14Z)); TG(18:0/18:4(6Z,9Z,12Z,15Z)/22:2(13Z,16Z)); TG(18:0/18:4(6Z,9Z,12Z,15Z)/22:4(7Z,10Z,13Z,16Z)); TG(18:0/18:4(6Z,9Z,12Z,15Z)/22:5(4Z,7Z,10Z,13Z,16Z)); TG(18:0/18:4(6Z,9Z,12Z,15Z)/18:3(9Z,12Z,15Z)); TG(18:0/18:4(6Z,9Z,12Z,15Z)/18:4(6Z,9Z,12Z,15Z)); TG(18:0/18:4(6Z,9Z,12Z,15Z)/20:4(8Z,11Z,14Z,17Z)); TG(18:0/18:4(6Z,9Z,12Z,15Z)/20:5(5Z,8Z,11Z,14Z,17Z)); TG(18:0/18:4(6Z,9Z,12Z,15Z)/22:5(7Z,10Z,13Z,16Z,19Z)); TG(18:0/18:4(6Z,9Z,12Z,15Z)/22:6(4Z,7Z,10Z,13Z,16Z,19Z)); TG(18:0/18:4(6Z,9Z,12Z,15Z)/O-18:0); TG(18:0/20:4(8Z,11Z,14Z,17Z)/18:0); TG(18:0/20:4(8Z,11Z,14Z,17Z)/20:0); TG(18:0/20:4(8Z,11Z,14Z,17Z)/22:0); TG(18:0/20:4(8Z,11Z,14Z,17Z)/24:0); TG(18:0/20:4(8Z,11Z,14Z,17Z)/14:1(9Z)); TG(18:0/20:4(8Z,11Z,14Z,17Z)/16:1(9Z)); TG(18:0/20:4(8Z,11Z,14Z,17Z)/18:1(11Z)); TG(18:0/20:4(8Z,11Z,14Z,17Z)/18:1(9Z)); TG(18:0/20:4(8Z,11Z,14Z,17Z)/20:1(11Z)); TG(18:0/20:4(8Z,11Z,14Z,17Z)/20:3(5Z,8Z,11Z)); TG(18:0/20:4(8Z,11Z,14Z,17Z)/22:1(13Z)); TG(18:0/20:4(8Z,11Z,14Z,17Z)/24:1(15Z)); TG(18:0/20:4(8Z,11Z,14Z,17Z)/18:2(9Z,12Z)); TG(18:0/20:4(8Z,11Z,14Z,17Z)/18:3(6Z,9Z,12Z)); TG(18:0/20:4(8Z,11Z,14Z,17Z)/20:2n6); TG(18:0/20:4(8Z,11Z,14Z,17Z)/20:3n6); TG(18:0/20:4(8Z,11Z,14Z,17Z)/20:4(5Z,8Z,11Z,14Z)); TG(18:0/20:4(8Z,11Z,14Z,17Z)/22:2(13Z,16Z)); TG(18:0/20:4(8Z,11Z,14Z,17Z)/22:4(7Z,10Z,13Z,16Z)); TG(18:0/20:4(8Z,11Z,14Z,17Z)/22:5(4Z,7Z,10Z,13Z,16Z)); TG(18:0/20:4(8Z,11Z,14Z,17Z)/18:3(9Z,12Z,15Z)); TG(18:0/20:4(8Z,11Z,14Z,17Z)/18:4(6Z,9Z,12Z,15Z)); TG(18:0/20:4(8Z,11Z,14Z,17Z)/20:4(8Z,11Z,14Z,17Z)); TG(18:0/20:4(8Z,11Z,14Z,17Z)/20:5(5Z,8Z,11Z,14Z,17Z)); TG(18:0/20:4(8Z,11Z,14Z,17Z)/22:5(7Z,10Z,13Z,16Z,19Z)); TG(18:0/20:4(8Z,11Z,14Z,17Z)/22:6(4Z,7Z,10Z,13Z,16Z,19Z)); TG(18:0/20:4(8Z,11Z,14Z,17Z)/O-18:0); TG(18:0/20:5(5Z,8Z,11Z,14Z,17Z)/18:0); TG(18:0/20:5(5Z,8Z,11Z,14Z,17Z)/20:0); TG(18:0/20:5(5Z,8Z,11Z,14Z,17Z)/22:0); TG(18:0/20:5(5Z,8Z,11Z,14Z,17Z)/24:0); TG(18:0/20:5(5Z,8Z,11Z,14Z,17Z)/14:1(9Z)); TG(18:0/20:5(5Z,8Z,11Z,14Z,17Z)/16:1(9Z)); TG(18:0/20:5(5Z,8Z,11Z,14Z,17Z)/18:1(11Z)); TG(18:0/20:5(5Z,8Z,11Z,14Z,17Z)/18:1(9Z)); TG(18:0/20:5(5Z,8Z,11Z,14Z,17Z)/20:1(11Z)); TG(18:0/20:5(5Z,8Z,11Z,14Z,17Z)/20:3(5Z,8Z,11Z)); TG(18:0/20:5(5Z,8Z,11Z,14Z,17Z)/22:1(13Z)); TG(18:0/20:5(5Z,8Z,11Z,14Z,17Z)/24:1(15Z)); TG(18:0/20:5(5Z,8Z,11Z,14Z,17Z)/18:2(9Z,12Z)); TG(18:0/20:5(5Z,8Z,11Z,14Z,17Z)/18:3(6Z,9Z,12Z)); TG(18:0/20:5(5Z,8Z,11Z,14Z,17Z)/20:2n6); TG(18:0/20:5(5Z,8Z,11Z,14Z,17Z)/20:3n6); TG(18:0/20:5(5Z,8Z,11Z,14Z,17Z)/20:4(5Z,8Z,11Z,14Z)); TG(18:0/20:5(5Z,8Z,11Z,14Z,17Z)/22:2(13Z,16Z)); TG(18:0/20:5(5Z,8Z,11Z,14Z,17Z)/22:4(7Z,10Z,13Z,16Z)); TG(18:0/20:5(5Z,8Z,11Z,14Z,17Z)/22:5(4Z,7Z,10Z,13Z,16Z)); TG(18:0/20:5(5Z,8Z,11Z,14Z,17Z)/18:3(9Z,12Z,15Z)); TG(18:0/20:5(5Z,8Z,11Z,14Z,17Z)/18:4(6Z,9Z,12Z,15Z)); TG(18:0/20:5(5Z,8Z,11Z,14Z,17Z)/20:4(8Z,11Z,14Z,17Z)); TG(18:0/20:5(5Z,8Z,11Z,14Z,17Z)/20:5(5Z,8Z,11Z,14Z,17Z)); TG(18:0/20:5(5Z,8Z,11Z,14Z,17Z)/22:5(7Z,10Z,13Z,16Z,19Z)); TG(18:0/20:5(5Z,8Z,11Z,14Z,17Z)/22:6(4Z,7Z,10Z,13Z,16Z,19Z)); TG(18:0/20:5(5Z,8Z,11Z,14Z,17Z)/O-18:0); TG(18:0/22:5(7Z,10Z,13Z,16Z,19Z)/18:0); TG(18:0/22:5(7Z,10Z,13Z,16Z,19Z)/20:0); TG(18:0/22:5(7Z,10Z,13Z,16Z,19Z)/22:0); TG(18:0/22:5(7Z,10Z,13Z,16Z,19Z)/24:0); TG(18:0/22:5(7Z,10Z,13Z,16Z,19Z)/14:1(9Z)); TG(18:0/22:5(7Z,10Z,13Z,16Z,19Z)/16:1(9Z)); TG(18:0/22:5(7Z,10Z,13Z,16Z,19Z)/18:1(11Z))